Lactobacillus brevis strain A (Tjmoutinho/Lactobacillus): Peptidoglycan biosynthesis
Organism: Levilactobacillus brevis
7 reactions and 4 genes.
The model file names no subsystems; reactions are grouped by the subsystem or pathway that their identifiers have in BiGG, VMH, KEGG or MetaCyc, so a group may be only a fragment of its pathway.

reaction | equation | compartment | EC | gene rule | PMID
rxn02009_c: UDP-N-acetylmuramoyl-L-alanyl-D-glutamate:L-lysine gamma-ligase (ADP-forming) | ATP + L-Lysine + UDP-N-acetylmuramoyl-L-alanyl-D-glutamate <=> ADP + Phosphate + H+ + UDP-N-acetylmuramoyl-L-alanyl-D-glutamyl-L-lysine | cytosol | 6.3.2.7 | 1580_._130_._peg_._2690 | -
rxn03901_c: Undecaprenyl-diphosphate phosphohydrolase | H2O + Bactoprenyl diphosphate => Phosphate + 2 H+ + Undecaprenylphosphate | cytosol | 3.6.1.27 | - | -
rxn03903_c: UDPMurAc(oyl-L-Ala-D-gamma-Glu-L-Lys-D-Ala-D-Ala):undecaprenyl-phosphate phospho-N-acetylmuramoyl-pentapeptide-transferase | Undecaprenylphosphate + UDPMurAc(oyl-L-Ala-D-gamma-Glu-L-Lys-D-Ala-D-Ala) <=> UMP + MurAc(oyl-L-Ala-D-gamma-Glu-L-Lys-D-Ala-D-Ala)-diphospho- undecaprenol | cytosol | 2.7.8.13 | 1580_._130_._peg_._1254 | -
rxn03904_c: UDP-N-acetylmuramoyl-L-alanyl-gamma-D-glutamyl-meso-2,6-diaminopimeloyl-D-alanyl-D-alanine:undecaprenyl-phosphate phospho-N-acetylmuramoyl-pentapeptide-transferase | Undecaprenylphosphate + UDP-N-acetylmuramoyl-L-alanyl-D-glutamyl-6-carboxy-L-lysyl-D-alanyl- D-alanine <=> UMP + Undecaprenyl-diphospho-N-acetylmuramoyl-L-alanyl-D-glutamyl-meso-2-6-diaminopimeloyl-D-alanyl-D-alanine | cytosol | 2.7.8.13 | 1580_._130_._peg_._1254 | -
rxn03408_c: UDP-N-acetyl-D-glucosamine:undecaprenyl-diphospho-N-acetylmuramoyl-L-alanyl-gamma-D-glutamyl-meso-2,6-diaminopimeloyl-D-alanyl-D-alanine 4-beta-N-acetylglucosaminlytransferase | UDP-N-acetylglucosamine + Undecaprenyl-diphospho-N-acetylmuramoyl-L-alanyl-D-glutamyl-meso-2-6-diaminopimeloyl-D-alanyl-D-alanine <=> UDP + Undecaprenyl-diphospho-N-acetylmuramoyl--N-acetylglucosamine-L-ala-D-glu-meso-2-6-diaminopimeloyl-D-ala-D-ala | cytosol | 2.4.1.227 | 1580_._130_._peg_._1256 | -
rxn03933_c: UDP-N-acetyl-D-glucosamine:N-acetyl-alpha-D-muramyl(oyl-L-Ala-gamma-D-Glu-L-Lys-D-Ala-D-Ala)-diphosphoundecaprenol 4-beta-N-acetylglucosaminlytransferase | UDP-N-acetylglucosamine + MurAc(oyl-L-Ala-D-gamma-Glu-L-Lys-D-Ala-D-Ala)-diphospho- undecaprenol <=> UDP + Undecaprenyl-diphospho-N-acetylmuramoyl-(N-acetylglucosamine)-L-alanyl-gamma-D-glutamyl-L-lysyl-D-alanyl-D-alanine | cytosol | 2.4.1.227 | 1580_._130_._peg_._1256 | -
rxn03407_c: Undecaprenyl-diphospho-N-acetylmuramoyl-(N-acetylglucosamine)-L-alanyl-gamma-D-glutamyl-L-lysyl-D-alanyl-D-alanine:ammonia ligase (ADP-forming) | ATP + NH3 + Undecaprenyl-diphospho-N-acetylmuramoyl-(N-acetylglucosamine)-L-alanyl-gamma-D-glutamyl-L-lysyl-D-alanyl-D-alanine => ADP + Phosphate + H+ + Undecaprenyl-diphospho-N-acetylmuramoyl-(N-acetylglucosamine)-L-alanyl-D-isoglutaminyl-L-lysyl-D-alanyl-D-alanine | cytosol | 6.3.5.- | 1580_._130_._peg_._2699 | -

Genes: 1580_._130_._peg_._1256, 1580_._130_._peg_._1254, 1580_._130_._peg_._2690, 1580_._130_._peg_._2699